One subsystem of Gut microbiome atlas model msp_0482, a genome-scale metabolic model of Mitsuokella multacida (metagenomic species pangenome msp_0482): 10 reactions.
The model file names no subsystems; reactions are grouped by the subsystem or pathway that their identifiers have in BiGG, VMH, KEGG or MetaCyc, so a group may be only a fragment of its pathway.

1. (S)-Malate:NADP+ oxidoreductase(oxaloacetate-decarboxylating), EC 1.1.1.38, 1.1.1.39, 1.1.1.40, 4.1.1.3
   NAD + L-Malate <-> NADH + CO2 + Pyruvate  (cytosol)

2. Acetyl-CoA:formate C-acetyltransferase, EC 2.3.1.54
   CoA + Pyruvate -> Acetyl-CoA + Formate  (cytosol)

3. (S)-Malate:NADP+ oxidoreductase(oxaloacetate-decarboxylating), EC 1.1.1.38, 1.1.1.39, 1.1.1.40, 4.1.1.3
   NADP + L-Malate <-> NADPH + CO2 + Pyruvate  (cytosol)

4. (R)-Lactate:NAD+ oxidoreductase, EC 1.1.1.28
   NADH + Pyruvate + H+ -> NAD + D-Lactate  (cytosol)

5. Acetyl phosphate phosphohydrolase, EC 3.6.1.7
   H2O + Acetylphosphate -> Phosphate + Acetate + 2 H+  (cytosol)

6. (S)-lactaldehyde:NAD+ oxidoreductase, EC 1.2.1.21, 1.2.1.22
   H2O + NAD + L-Lactaldehyde -> NADH + 2 H+ + L-Lactate  (cytosol)

7. S-(2-Hydroxyacyl)glutathione hydrolase, EC 3.1.2.6
   H2O + (R)-S-Lactoylglutathione -> GSH + H+ + D-Lactate  (cytosol)

8. NTP:pyruvate O2-phosphotransferase, EC 2.7.1.40
   Phosphoenolpyruvate + NDP -> Pyruvate + NTP  (cytosol)

9. (R)-S-Lactoylglutathione methylglyoxal-lyase (isomerizing), EC 4.4.1.5
   (R)-S-Lactoylglutathione -> GSH + 2-Oxopropanal  (cytosol)

10. (R)-Lactaldehyde:NAD+ oxidoreductase, EC 1.1.1.78, 1.1.1.79, 1.1.1.21
   NADH + H+ + 2-Oxopropanal -> NAD + D-Lactaldehyde  (cytosol)

Subsystem: Pyruvate metabolism